Cardiolipin Biosynthesis CL(20:4(5Z,8Z,11Z,14Z)/20:5(5Z,8Z,11Z,14Z,17Z)/18:0/16:0) (SMP0251929)

Organism: Homo sapiens
Category: Metabolite Pathway / Metabolic

Description:
Cardiolipin (CL) is an important component of the inner mitochondrial membrane where it constitutes about 20% of the total lipid composition. It is essential for the optimal function of numerous enzymes that are involved in mitochondrial energy metabolism (Wikipedia). Cardiolipin biosynthesis occurs mainly in the mitochondria, but there also exists an alternative synthesis route for CDP-diacylglycerol that takes place in the endoplasmic reticulum. This second route may supplement this pathway. All membrane-localized enzymes are coloured dark green in the image. First, dihydroxyacetone phosphate (or glycerone phosphate) from glycolysis is used by the cytosolic enzyme glycerol-3-phosphate dehydrogenase [NAD(+)] to synthesize sn-glycerol 3-phosphate. Second, the mitochondrial outer membrane enzyme glycerol-3-phosphate acyltransferase esterifies an acyl-group to the sn-1 position of sn-glycerol 3-phosphate to form 1-acyl-sn-glycerol 3-phosphate (lysophosphatidic acid or LPA). Third, the enzyme 1-acyl-sn-glycerol-3-phosphate acyltransferase converts LPA into phosphatidic acid (PA or 1,2-diacyl-sn-glycerol 3-phosphate) by esterifying an acyl-group to the sn-2 position of the glycerol backbone. PA is then transferred to the inner mitochondrial membrane to continue cardiolipin synthesis. Fourth, magnesium-dependent phosphatidate cytidylyltransferase catalyzes the conversion of PA into CDP-diacylglycerol. Fifth, CDP-diacylglycerol--glycerol-3-phosphate 3-phosphatidyltransferase synthesizes phosphatidylglycerophosphate (PGP). Sixth, phosphatidylglycerophosphatase and protein-tyrosine phosphatase dephosphorylates PGP to form phosphatidylglycerol (PG). Last, cardiolipin synthase catalyzes the synthesis of cardiolipin by transferring a phosphatidyl group from a second CDP-diacylglycerol to PG. It requires a divalent metal cation cofactor.

Reactions among these elements:
1. Dihydroxyacetone phosphate + NADH => Glycerol 3-phosphate + NAD; catalyst: Glycerol-3-phosphate dehydrogenase [NAD(+)], cytoplasmic (GPD1)
2. CDP-DG(20:4(5Z,8Z,11Z,14Z)/20:5(5Z,8Z,11Z,14Z,17Z)) + Glycerol 3-phosphate => PGP(20:4(5Z,8Z,11Z,14Z)/20:5(5Z,8Z,11Z,14Z,17Z)) + Cytidine monophosphate; catalyst: CDP-diacylglycerol--glycerol-3-phosphate 3-phosphatidyltransferase, mitochondrial
3. Arachidonyl-CoA + Glycerol 3-phosphate => Coenzyme A + LysoPA(20:4(5Z,8Z,11Z,14Z)/0:0); catalyst: Glycerol-3-phosphate acyltransferase (GPAM)
4. LysoPA(20:4(5Z,8Z,11Z,14Z)/0:0) + Eicosapentaenoyl-CoA => Coenzyme A + PA(20:4(5Z,8Z,11Z,14Z)/20:5(5Z,8Z,11Z,14Z,17Z)); catalyst: 1-Acyl-sn-glycerol-3-phosphate acyltransferase epsilon

Proteins:
Glycerol-3-phosphate dehydrogenase [NAD(+)], cytoplasmic (GPD1, P21695); 1-Acyl-sn-glycerol-3-phosphate acyltransferase epsilon (AGPAT5, Q9NUQ2); Phosphatidate cytidylyltransferase 2 (CDS2, O95674); CDP-diacylglycerol--glycerol-3-phosphate 3-phosphatidyltransferase, mitochondrial (PGS1, Q32NB8); Phosphatidylglycerophosphatase and protein-tyrosine phosphatase 1 (PTPMT1, Q8WUK0); Cardiolipin synthase (CRLS1, Q9UJA2); Glycerol-3-phosphate acyltransferase

Genes in the diagram:
GPAM

Metabolites:
Arachidonyl-CoA; CDP-DG(18:0/16:0); CDP-DG(20:4(5Z,8Z,11Z,14Z)/20:5(5Z,8Z,11Z,14Z,17Z)); Coenzyme A; Cytidine monophosphate; Cytidine triphosphate; Dihydroxyacetone phosphate; Eicosapentaenoyl-CoA; Glycerol 3-phosphate; Hydrogen Ion; LysoPA(20:4(5Z,8Z,11Z,14Z)/0:0); NAD; NADH; PA(20:4(5Z,8Z,11Z,14Z)/20:5(5Z,8Z,11Z,14Z,17Z)); PG(16:0/16:0); PGP(20:4(5Z,8Z,11Z,14Z)/20:5(5Z,8Z,11Z,14Z,17Z)); Phosphate; Pyrophosphate; Water

References:
PMID 16678169, PMID 21173190, PMID 22409430, PMID 18238778, PMID 16460752, PMID 24549054, PMID 7772607, PMID 14702039, PMID 17974005